Valine, leucine and isoleucine degradation in Lactiplantibacillus plantarum subsp. plantarum
Subsystem of Lactobacillus plantarum subsp. plantarum strain TS12 (Tjmoutinho/Lactobacillus), a genome-scale metabolic model of Lactiplantibacillus plantarum subsp. plantarum. It holds 3 reactions and 1 gene.
The model file names no subsystems; reactions are grouped by the subsystem or pathway that their identifiers have in BiGG, VMH, KEGG or MetaCyc, so a group may be only a fragment of its pathway.

reaction | equation | compartment | EC | gene rule | PMID
L-Isoleucine:2-oxoglutarate aminotransferase | 2-Oxoglutarate + L-Isoleucine <=> L-Glutamate + 3MOP | cytosol | 2.6.1.42 | 337330_._18_._peg_._49 | -
L-Valine:2-oxoglutarate aminotransferase | 2-Oxoglutarate + L-Valine <=> L-Glutamate + 3-Methyl-2-oxobutanoate | cytosol | 2.6.1.42, 2.6.1.6 | 337330_._18_._peg_._49 | -
L-Leucine:2-oxoglutarate aminotransferase | 2-Oxoglutarate + L-Leucine <=> L-Glutamate + 4MOP | cytosol | 2.6.1.42, 2.6.1.6, 2.6.1.67 | 337330_._18_._peg_._49 | -